AGORA2 Aeromonas veronii AER39: Arginine and proline metabolism
Organism: Aeromonas veronii AER39
33 reactions and 50 genes.

- 1-Pyrroline-4-hydroxy-2-carboxylate + H2O + H+ ⇌ 2,5-Dioxopentanoate + Ammonium in the cytosol. 1-Pyrroline-4-hydroxy-2-carboxylate aminohydrolase (decyclizing) (EC 3.5.4.22), encoded by HMPREF1167_RS14630.
- 5-Deoxyadenosine + H2O → 5-deoxyribose + Adenine in the cytosol. 5-deoxyadenosine nuclosidase, no gene assigned.
- N(2)-acetyl-L-ornithine + 2-Oxoglutarate ⇌ 2-acetamido-5-oxopentanoate + L-glutamate in the cytosol. acetylornithine transaminase (EC 2.6.1.11), encoded by 1073382.3.1529_7.peg.
- ATP + L-glutamate → ADP + L-Glutamate 5-phosphate in the cytosol. glutamate 5-kinase (EC 2.7.2.11), encoded by 1073382.3.2993.peg.
- L-Glutamate 5-phosphate + H+ + NADPH ⇌ L-Glutamate 5-semialdehyde + NADP+ + phosphate in the cytosol. Glutamate-5-semialdehyde dehydrogenase, reversible (EC 1.2.1.41), encoded by 1073382.3.2992.peg.
- N(2)-acetyl-L-ornithine + L-glutamate ⇌ N-acetyl-L-glutamate(2-) + Ornithine in the cytosol. ornithine transacetylase (EC 2.3.1.35), encoded by 1073382.3.1528_17.peg.
- 4-Aminobutanoate + L-arginine ⇌ 4-Guanidinobutanoate + Ornithine in the cytosol. L-Arginine:glycine amidinotransferase, encoded by HMPREF1167_RS13865 or WP_005338545.1 or HMPREF1167_RS02730.
- 4-Guanidinobutanoate + H2O ⇌ 4-Aminobutanoate + Urea in the cytosol. 4-Guanidinobutanoate amidinohydrolase, encoded by HMPREF1167_RS16025 or WP_005339377.1.
- L-arginine + H2O → L-citrulline + Ammonium in the cytosol. Arginine deiminase (EC 3.5.3.6), encoded by (arcA [WP_005339718.1] or HMPREF1167_RS16950) or (arcA [WP_005339718.1] or HMPREF1167_RS16950).
- L-arginine + H+ → agmatinium(2+) + CO2 in the cytosol. arginine decarboxylase (EC 4.1.1.19), encoded by HMPREF1167_RS03195 or WP_005334405.1.
- agmatinium(2+) + H2O → N-Carbamoylputrescine + Ammonium in the cytosol. Agmantine deiminase (EC 3.5.3.12), encoded by WP_005335493.1.
- L-arginine ⇌ D-arginine in the cytosol. Arginine racemase, encoded by HMPREF1167_RS16275 or HMPREF1167_RS00410.
- L-arginine + Succinyl-CoA → CoA + H+ + N2-Succinyl-L-arginine in the cytosol. Arginine succinyltransferase (EC 2.3.1.109), encoded by astA [WP_005334994.1] or HMPREF1167_RS04670.
- 2 H2O + 2 H+ + N2-Succinyl-L-arginine → CO2 + 2 Ammonium + N2-Succinyl-L-ornithine in the cytosol. Succinylarginine dihydrolase (EC 2.6.1.69), encoded by (WP_005334893.1 or HMPREF1167_RS04365) or (HMPREF1167_RS16950 or arcA [WP_005339718.1]).
- 2-Oxoglutarate + N2-Succinyl-L-ornithine → L-glutamate + N2-Succinyl-L-glutamate 5-semialdehyde in the cytosol. Succinylornithine transaminase (EC 2.6.1.81), encoded by HMPREF1167_RS04675.
- H2O + NAD+ + N2-Succinyl-L-glutamate 5-semialdehyde → 2 H+ + NADH + N2-Succinyl-L-glutamate in the cytosol. Succinylglutamic semialdehyde dehydrogenase (EC 1.2.1.71), encoded by HMPREF1167_RS04665.
- H2O + N2-Succinyl-L-glutamate → L-glutamate + Succinate in the cytosol. Succinylglutamate desuccinylase (EC 3.5.1.96), encoded by (WP_005337821.1 or HMPREF1167_RS12055) or (WP_005337821.1 or HMPREF1167_RS12055).
- ATP + CO2 + Ammonium ⇌ ADP + Carbamoyl phosphate + 2 H+ in the cytosol. Carbamate kinase (EC 2.7.2.2), encoded by WP_005339719.1 or WP_005336803.1 or HMPREF1167_RS16955.
- N(2)-acetyl-L-ornithine + Carbamoyl phosphate → N-Acetyl-L-citrulline + phosphate in the cytosol. N-acetylornithine carbamoyltransferase (EC 2.1.3.9), encoded by HMPREF1167_RS13790 or WP_005338517.1.
- creatinine + H2O + H+ ⇌ N-Methylhydantoin + Ammonium in the cytosol. Creatinine iminohydrolase, encoded by HMPREF1167_RS10420 or WP_005337152.1 or HMPREF1167_RS14620.
- 2-Oxoglutarate + erythro-4-hydroxy-L-glutamate(1-) → 4-hydroxy-2-oxoglutarate(2-) + L-glutamate in the cytosol. L-Erythro-4-Hydroxyglutamate:2-Oxoglutarate Aminotransferase (EC 2.6.1.1), encoded by WP_005334916.1 or HMPREF1167_RS11310 or WP_005335230.1.
- 4-hydroxy-2-oxoglutarate(2-) ⇌ glyoxylate + Pyruvate in the cytosol. 2-dehydro-3-deoxy-phosphogluconate aldolase (EC 4.1.2.14), encoded by (HMPREF1167_RS19420 and HMPREF1167_RS19420) or HMPREF1167_RS19420.
- gamma-glutamyl-gamma-butyraldehyde + H2O + NADP+ ⇌ gamma-glutamyl-gamma aminobutyric acid + 2 H+ + NADPH in the cytosol. gamma-glutamyl-gamma aminobutyric acid dehydrogenase (EC 1.2.1.-), encoded by HMPREF1167_RS00565 or WP_005333776.1 or WP_005333291.1 or HMPREF1167_RS01745.
- gamma-glutamyl-gamma aminobutyric acid + H2O → 4-Aminobutanoate + L-glutamate in the cytosol. gamma-glutamyl-gamma-aminobutyric acid hydrolase (EC 3.5.1.94), encoded by WP_005334060.1.
- gamma-glutamyl-gamma-butyraldehyde + H2O + NAD+ ⇌ gamma-glutamyl-gamma aminobutyric acid + 2 H+ + NADH in the cytosol. Gamma-glutamyl-gamma aminobutyric acid dehydrogenase, NAD (EC 1.2.1.-), encoded by HMPREF1167_RS01745 or WP_005333776.1 or HMPREF1167_RS00565 or WP_005333291.1.
- S-Adenosyl-L-methionine + [Myeline basic protein] L-arginine ⇌ S-Adenosyl-L-homocysteine + H+ + [Myeline basic protein] N(omega)-methyl-L-arginine in the cytosol. S-Adenosyl-L-methionine:[myelin-basic-protein]-arginine N-omega methyltransferase, encoded by WP_041202398.1.
- 5-Methylthioadenosine + H2O → 5-Methylthio-D-ribose + Adenine in the cytosol. methylthioadenosine nucleosidase (EC 3.2.2.16), encoded by HMPREF1167_RS02125 and HMPREF1167_RS02125.
- NADP+ + L-proline ⇌ 1-Pyrroline-5-carboxylate + 2 H+ + NADPH in the cytosol. L-ProlineNADP+ 5-oxidoreductase (EC 1.5.1.2), encoded by WP_005340345.1 or HMPREF1167_RS18475.
- NAD+ + L-proline → 1-Pyrroline-5-carboxylate + 2 H+ + NADH in the cytosol. L-ProlineNAD+ 5-Oxidoreductase (EC 1.5.1.2, 1.5.99.8), encoded by HMPREF1167_RS18475 or WP_005340345.1.
- FAD + L-proline → 1-Pyrroline-5-carboxylate + FADH2 + H+ in the cytosol. Proline Dehydrogenase (EC 1.5.-.-, 1.5.99.8), encoded by HMPREF1167_RS05885.
- trans-4-hydroxy-L-proline + FAD ⇌ L-1-Pyrroline-3-hydroxy-5-carboxylate + FADH2 + H+ in the cytosol. Proline dehydrogenase (trans-4-Hydroxy-L-proline) (EC 1.5.99.8), encoded by HMPREF1167_RS05885.
- Putrescine + Spermidine ⇌ trimethylenediaminium + Homospermidine in the cytosol. Spermidine:putrescine 4-aminobutyltransferase, encoded by (HMPREF1167_RS18205 or WP_005334682.1) or WP_005336464.1.
- 2 Putrescine ⇌ Homospermidine + Ammonium in the cytosol. Putrescine:putrescine 4-aminobutyltransferase (ammonia-forming), encoded by HMPREF1167_RS18205 or WP_005334682.1.

Genes: HMPREF1167_RS14630, HMPREF1167_RS16025, WP_005339377.1, HMPREF1167_RS13790, WP_005338517.1, 1073382.3.1529_7.peg, WP_005335493.1, HMPREF1167_RS13865, WP_005338545.1, HMPREF1167_RS02730, arcA, HMPREF1167_RS16950, HMPREF1167_RS03195, WP_005334405.1, HMPREF1167_RS16275, HMPREF1167_RS00410, astA, HMPREF1167_RS04670, WP_005339719.1, WP_005336803.1, HMPREF1167_RS16955, HMPREF1167_RS10420, WP_005337152.1, HMPREF1167_RS14620, HMPREF1167_RS19420, WP_005334916.1, HMPREF1167_RS11310, WP_005335230.1, 1073382.3.2992.peg, HMPREF1167_RS00565, WP_005333776.1, WP_005333291.1, HMPREF1167_RS01745, WP_005334060.1, 1073382.3.2993.peg, WP_041202398.1, HMPREF1167_RS02125, 1073382.3.1528_17.peg, WP_005340345.1, HMPREF1167_RS18475, HMPREF1167_RS05885, HMPREF1167_RS18205, WP_005334682.1, WP_005336464.1, WP_005334893.1, HMPREF1167_RS04365, WP_005337821.1, HMPREF1167_RS12055, HMPREF1167_RS04665, HMPREF1167_RS04675